655813.19 (emmamglass/ProbioticsAndWomensHealth): Glutathione metabolism
Organism: Streptococcus oralis ATCC 35037
6 reactions and 8 genes.
The model file names no subsystems; reactions are grouped by the subsystem or pathway that their identifiers have in BiGG, VMH, KEGG or MetaCyc, so a group may be only a fragment of its pathway.
The model names genes by KEGG entries, such as stv:V470_05605. These are probably homologs, not this organism's own genes.

reaction | equation | compartment | EC | gene rule | PMID
Cytosol Aminopeptidase | R-S-Cysteinylglycine + H2O <=> R-S-Alanine + Glycine | cytosol | 3.4.11.1, 3.4.11.2, 3.4.11.23 | stv:V470_05605 | -
L-cysteinylglycine dipeptidase | Cys-Gly + H2O <=> Glycine + L-Cysteine | cytosol | 3.4.11.1, 3.4.11.2, 3.4.11.23 | stv:V470_05605 | -
Gamma-Glutamylcysteine Synthetase | L-Cysteine + ATP + L-Glutamate => gamma-Glutamylcysteine + ADP + Phosphate + H+ | cytosol | 6.3.2.2 | sgy:Sgly_0924 | -
S-adenosylmethioninamine:cadaverine 3-aminopropyltransferase | Cadaverine + S-Adenosylmethioninamine <=> Aminopropylcadaverine + H+ + 5-Methylthioadenosine | cytosol | 2.5.1.16 | spn:SP_0918 | -
Glutathione Reductase (Nadph) | NADPH + Oxidized glutathione + H+ <=> NADP + 2 GSH | cytosol | 1.6.4.2, 1.8.1.7 | llm:llmg_2331 or strn:SNAG_0831 | -
GLUTATHIONE PEROXIDASE 6 | H2O2 + 2 GSH => 2 H2O + Oxidized glutathione | cytosol | 1.11.1.9 | hyj:FHG12_14685 or hnv:DDQ68_09285 or stv:V470_01465 | -

Genes: llm:llmg_2331, strn:SNAG_0831, sgy:Sgly_0924, hyj:FHG12_14685, hnv:DDQ68_09285, stv:V470_01465, stv:V470_05605, spn:SP_0918